A KEGG organism pathway
Organism: Sulfitobacter indolifex (Prokaryotes > Bacteria > Alphaproteobacteria > Sulfitobacter) (part 3 of 3)
Projected from a reference pathway through KEGG orthologs, so not all of it need apply to this organism.

Further reactions
Phosphatidyl-N-dimethylethanolamine <=> Phosphatidylcholine. S-Adenosyl-L-methionine + Phosphatidyl-N-dimethylethanolamine <=> S-Adenosyl-L-homocysteine + Phosphatidylcholine (R01320, EC 2.1.1.71). Catalysed by phosphatidylethanolamine/phosphatidyl-N-methylethanolamine N-methyltransferase: rebM.
ADP <=> ATP. ATP + NDP <=> ADP + Nucleoside triphosphate (R00331, EC 2.7.4.6). Catalysed by nucleoside-diphosphate kinase: ndk (DSM14862_01612).
L-Glutamate 5-semialdehyde <=> L-Glutamyl 5-phosphate. L-Glutamate 5-semialdehyde + Orthophosphate + NADP+ <=> L-Glutamyl 5-phosphate + NADPH + H+ (R03313, EC 1.2.1.41). Catalysed by glutamate-5-semialdehyde dehydrogenase: proA_1 (DSM14862_01510).
N-Acetyl-L-glutamate 5-semialdehyde <=> N-Acetyl-L-glutamate 5-phosphate. N-Acetyl-L-glutamate 5-semialdehyde + Orthophosphate + NADP+ <=> N-Acetyl-L-glutamate 5-phosphate + NADPH + H+ (R03443, EC 1.2.1.38). Catalysed by N-acetyl-gamma-glutamyl-phosphate reductase: argC (DSM14862_01752).
L-Ornithine <=> Putrescine. L-Ornithine <=> Putrescine + CO2 (R00670, EC 4.1.1.17). Catalysed by ornithine decarboxylase: ldc_1 (DSM14862_02224), ldc_2 (DSM14862_03022).
N-Methylputrescine <=> 1-Methylpyrrolinium. N-Methylputrescine + Oxygen + H+ <=> 1-Methylpyrrolinium + Hydrogen peroxide + Ammonia (R04027, EC 1.4.3.21). Catalysed by primary-amine oxidase: maoA.
L-Ornithine <=> L-Proline. L-Ornithine <=> L-Proline + Ammonia (R00671, EC 4.3.1.12). Catalysed by ornithine cyclodeaminase: ocd (DSM14862_01269).
sn-Glycerol 3-phosphate <=> Glycerone phosphate. sn-Glycerol 3-phosphate + NAD+ <=> Glycerone phosphate + NADH + H+ (R00842, EC 1.1.1.94). Catalysed by glycerol-3-phosphate dehydrogenase (NAD(P)+): gpsA (DSM14862_00111).
sn-Glycerol 3-phosphate <=> Glycerone phosphate. sn-Glycerol 3-phosphate + NADP+ <=> Glycerone phosphate + NADPH + H+ (R00844, EC 1.1.1.94). Catalysed by glycerol-3-phosphate dehydrogenase (NAD(P)+): gpsA.
sn-Glycerol 3-phosphate <=> Glycerone phosphate. sn-Glycerol 3-phosphate + FAD <=> Glycerone phosphate + FADH2 (R00848, EC 1.1.5.3). Catalysed by glycerol-3-phosphate dehydrogenase: glpD (DSM14862_03899).
sn-Glycerol 3-phosphate <=> 1-Acyl-sn-glycerol 3-phosphate. sn-Glycerol 3-phosphate + Acyl-CoA <=> 1-Acyl-sn-glycerol 3-phosphate + CoA (R00851, EC 2.3.1.15). Catalysed by glycerol-3-phosphate O-acyltransferase: plsB1 (DSM14862_02473).
sn-Glycerol 3-phosphate <=> 1-Acyl-sn-glycerol 3-phosphate. Acyl phosphate + sn-Glycerol 3-phosphate <=> 1-Acyl-sn-glycerol 3-phosphate + Orthophosphate (R12241, EC 2.3.1.275). Catalysed by acyl phosphate:glycerol-3-phosphate acyltransferase: plsY (DSM14862_00618).
D-Ribulose 5-phosphate <=> D-Xylulose 5-phosphate (R01529, EC 5.1.3.1). Catalysed by ribulose-phosphate 3-epimerase: rpe (DSM14862_02624).
2-Polyprenyl-6-methoxyphenol <=> 2-Polyprenyl-6-methoxy-1,4-benzoquinone. 2-Polyprenyl-6-methoxyphenol + Oxygen <=> 2-Polyprenyl-6-methoxy-1,4-benzoquinone + H2O (R08773, EC 1.14.13.-). Catalysed by 2-octaprenyl-6-methoxyphenol hydroxylase: ubiH, ubiI.
2-Polyprenyl-6-methoxy-1,4-benzoquinone <=> 2-Polyprenyl-3-methyl-6-methoxy-1,4-benzoquinone. 2-Polyprenyl-6-methoxy-1,4-benzoquinone + S-Adenosyl-L-methionine <=> 2-Polyprenyl-3-methyl-6-methoxy-1,4-benzoquinone + S-Adenosyl-L-homocysteine (R08774). Catalysed by demethylmenaquinone methyltransferase / 2-methoxy-6-polyprenyl-1,4-benzoquinol methylase: ubiE.
D-Fructose 1,6-bisphosphate <=> Glycerone phosphate + D-Glyceraldehyde 3-phosphate (R01068, EC 4.1.2.13). Catalysed by fructose-bisphosphate aldolase, class I: fda (DSM14862_01575).
D-Glyceraldehyde 3-phosphate <=> Glycerone phosphate (R01015, EC 5.3.1.1). Catalysed by triosephosphate isomerase (TIM): tpiA (DSM14862_01218).
D-Glyceraldehyde 3-phosphate <=> 3-Phospho-D-glyceroyl phosphate. D-Glyceraldehyde 3-phosphate + Orthophosphate + NAD+ <=> 3-Phospho-D-glyceroyl phosphate + NADH + H+ (R01061, EC 1.2.1.12). Catalysed by glyceraldehyde 3-phosphate dehydrogenase (phosphorylating): gap (DSM14862_01794), gapA (DSM14862_02515).
D-Glyceraldehyde 3-phosphate + D-Fructose 6-phosphate <=> D-Erythrose 4-phosphate + D-Xylulose 5-phosphate. D-Fructose 6-phosphate + D-Glyceraldehyde 3-phosphate <=> D-Erythrose 4-phosphate + D-Xylulose 5-phosphate (R01067, EC 2.2.1.1). Catalysed by transketolase: tktA (DSM14862_01792), dxs_2 (DSM14862_04235), tktB (DSM14862_04236).
D-Glyceraldehyde 3-phosphate + Sedoheptulose 7-phosphate <=> D-Xylulose 5-phosphate + D-Ribose 5-phosphate. Sedoheptulose 7-phosphate + D-Glyceraldehyde 3-phosphate <=> D-Ribose 5-phosphate + D-Xylulose 5-phosphate (R01641, EC 2.2.1.1). Catalysed by transketolase: tktA, dxs_2, tktB.
D-Ribose 5-phosphate <=> 5-Phospho-alpha-D-ribose 1-diphosphate. ATP + D-Ribose 5-phosphate <=> AMP + 5-Phospho-alpha-D-ribose 1-diphosphate (R01049, EC 2.7.6.1). Catalysed by ribose-phosphate pyrophosphokinase: prs (DSM14862_00670).
D-Ribose 5-phosphate <=> D-Ribulose 5-phosphate (R01056, EC 5.3.1.6). Catalysed by ribose 5-phosphate isomerase A: rpiA (DSM14862_01036); ribose 5-phosphate isomerase B: rpiB (DSM14862_01788).
D-Glyceraldehyde 3-phosphate + Sedoheptulose 7-phosphate <=> D-Erythrose 4-phosphate + D-Fructose 6-phosphate. Sedoheptulose 7-phosphate + D-Glyceraldehyde 3-phosphate <=> D-Erythrose 4-phosphate + D-Fructose 6-phosphate (R08575, EC 2.2.1.2). Catalysed by transaldolase: tal (DSM14862_00774).
D-Fructose 6-phosphate <=> D-Fructose 1,6-bisphosphate. D-Fructose 1,6-bisphosphate + H2O <=> D-Fructose 6-phosphate + Orthophosphate (R00762, EC 3.1.3.11). Catalysed by fructose-1,6-bisphosphatase II / sedoheptulose-1,7-bisphosphatase: glpX (DSM14862_01029).
2-Oxoadipate <=> Glutaryl-CoA. 2-Oxoadipate + CoA + NAD+ <=> Glutaryl-CoA + CO2 + NADH + H+ (R01933, EC 1.2.1.-). Catalysed by dihydrolipoyl dehydrogenase: lpd, lpd3; 2-oxoglutarate dehydrogenase E2 component (dihydrolipoamide succinyltransferase): sucB.
Glutaryl-CoA <=> Crotonoyl-CoA. Glutaryl-CoA + Electron-transferring flavoprotein <=> Crotonoyl-CoA + Reduced electron-transferring flavoprotein + CO2 (R02488, EC 1.3.8.6). Catalysed by glutaryl-CoA dehydrogenase: acdA_1 (DSM14862_00758).
N6-(L-1,3-Dicarboxypropyl)-L-lysine <=> L-Lysine. N6-(L-1,3-Dicarboxypropyl)-L-lysine + NAD+ + H2O <=> L-Lysine + 2-Oxoglutarate + NADH + H+ (R00715, EC 1.5.1.7). Catalysed by saccharopine dehydrogenase (NAD+, L-lysine forming): DSM14862_00456.
Indole <=> L-Tryptophan. L-Serine + Indole <=> L-Tryptophan + H2O (R00674, EC 4.2.1.20). Catalysed by tryptophan synthase alpha chain: trpA; tryptophan synthase beta chain: trpB.
L-Arginine <=> Urea + L-Ornithine. L-Arginine + H2O <=> L-Ornithine + Urea (R00551, EC 3.5.3.1). Catalysed by arginase: arcA (DSM14862_01270).
Agmatine <=> Putrescine. Agmatine + H2O <=> Putrescine + Urea (R01157, EC 3.5.3.11). Catalysed by agmatinase: speB (DSM14862_01630).
Propanoyl-CoA <=> (S)-Methylmalonyl-CoA. ATP + Propanoyl-CoA + HCO3- <=> ADP + Orthophosphate + (S)-Methylmalonyl-CoA (R01859, EC 6.4.1.3). Catalysed by propionyl-CoA carboxylase alpha subunit: accA1_1 (DSM14862_00930); propionyl-CoA carboxylase beta subunit: pccB (DSM14862_00924).
Prephenate <=> 3-(4-Hydroxyphenyl)pyruvate. Prephenate + NAD+ <=> 3-(4-Hydroxyphenyl)pyruvate + CO2 + NADH + H+ (R01728, EC 1.3.1.12). Catalysed by cyclohexadieny/prephenate dehydrogenase: tyrC.
Isocitrate <=> Oxalosuccinate. Isocitrate + NADP+ <=> Oxalosuccinate + NADPH + H+ (R01899, EC 1.1.1.42). Catalysed by isocitrate dehydrogenase: icd_1 (DSM14862_00010), icd_2 (DSM14862_01449).
Oxalosuccinate <=> 2-Oxoglutarate. Oxalosuccinate <=> 2-Oxoglutarate + CO2 (R00268, EC 1.1.1.42). Catalysed by isocitrate dehydrogenase: icd_1, icd_2.
(S)-Malate <=> Fumarate. (S)-Malate <=> Fumarate + H2O (R01082, EC 4.2.1.2). Catalysed by fumarate hydratase, class II: fumC (DSM14862_01571).
D-Glucose 1-phosphate <=> alpha-D-Glucose 6-phosphate (R00959, EC 5.4.2.2). Catalysed by phosphomannomutase / phosphoglucomutase: algC.
alpha-D-Glucose 6-phosphate <=> beta-D-Glucose 6-phosphate (R02739, EC 5.3.1.9). Catalysed by glucose-6-phosphate isomerase: pgi (DSM14862_01431).
beta-D-Glucose 6-phosphate <=> D-Glucono-1,5-lactone 6-phosphate. beta-D-Glucose 6-phosphate + NADP+ <=> D-Glucono-1,5-lactone 6-phosphate + NADPH + H+ (R02736, EC 1.1.1.363, 1.1.1.49). Catalysed by glucose-6-phosphate 1-dehydrogenase: zwf_1 (DSM14862_01429), zwf_2 (DSM14862_02668).
D-Glucono-1,5-lactone 6-phosphate <=> 6-Phospho-D-gluconate. D-Glucono-1,5-lactone 6-phosphate + H2O <=> 6-Phospho-D-gluconate (R02035, EC 3.1.1.31). Catalysed by 6-phosphogluconolactonase: pgl (DSM14862_01430).
6-Phospho-D-gluconate <=> D-Ribulose 5-phosphate. 6-Phospho-D-gluconate + NADP+ <=> D-Ribulose 5-phosphate + CO2 + NADPH + H+ (R01528, EC 1.1.1.44). Catalysed by 6-phosphogluconate dehydrogenase: gndA (DSM14862_02300).
6-Phospho-D-gluconate <=> D-Ribulose 5-phosphate. 6-Phospho-D-gluconate + NAD+ <=> D-Ribulose 5-phosphate + CO2 + NADH + H+ (R10221, EC 1.1.1.343). Catalysed by 6-phosphogluconate dehydrogenase: gndA.
beta-D-Glucose 6-phosphate <=> D-Glucono-1,5-lactone 6-phosphate. beta-D-Glucose 6-phosphate + NAD+ <=> D-Glucono-1,5-lactone 6-phosphate + NADH + H+ (R10907, EC 1.1.1.363). Catalysed by glucose-6-phosphate 1-dehydrogenase: zwf_1, zwf_2.
alpha-D-Glucose 6-phosphate <=> beta-D-Fructose 6-phosphate (R02740, EC 5.3.1.9). Catalysed by glucose-6-phosphate isomerase: pgi.
alpha-D-Glucose 6-phosphate <=> D-Fructose 6-phosphate (R13199, EC 5.3.1.9). Catalysed by glucose-6-phosphate isomerase: pgi.
D-Glucose 1-phosphate <=> D-Glucose 6-phosphate (R08639, EC 5.4.2.2). Catalysed by phosphomannomutase / phosphoglucomutase: algC.
D-Glucose 6-phosphate <=> D-Glucose. ATP + D-Glucose <=> ADP + D-Glucose 6-phosphate (R00299, EC 2.7.1.2). Catalysed by glucokinase: glk_2 (DSM14862_02356).
D-Glucose <=> D-Glucono-1,5-lactone. D-Glucose + Quinone <=> D-Glucono-1,5-lactone + Hydroquinone (R00305, EC 1.1.5.9). Catalysed by glucose dehydrogenase: fdhL (DSM14862_01720).
D-Glucose 6-phosphate <=> D-Fructose 6-phosphate (R00771, EC 5.3.1.9). Catalysed by glucose-6-phosphate isomerase: pgi.
1D-myo-Inositol 3-phosphate <=> myo-Inositol. 1D-myo-Inositol 3-phosphate + H2O <=> myo-Inositol + Orthophosphate (R01187, EC 3.1.3.25). Catalysed by myo-inositol-1(or 4)-monophosphatase: suhB_1 (DSM14862_00388), suhB_2 (DSM14862_02162).
L-Homoserine <=> O-Succinyl-L-homoserine. Succinyl-CoA + L-Homoserine <=> CoA + O-Succinyl-L-homoserine (R01777, EC 2.3.1.46). Catalysed by homoserine O-succinyltransferase/O-acetyltransferase: metAA (DSM14862_01370).
O-Succinyl-L-homoserine <=> Succinate + L-Cystathionine. O-Succinyl-L-homoserine + L-Cysteine <=> L-Cystathionine + Succinate (R03260, EC 2.5.1.48). Catalysed by cystathionine gamma-synthase: metB (DSM14862_02009).
Succinate <=> Succinyl-CoA. ATP + Succinate + CoA <=> ADP + Orthophosphate + Succinyl-CoA (R00405, EC 6.2.1.5). Catalysed by succinyl-CoA synthetase alpha subunit: sucD (DSM14862_02494); succinyl-CoA synthetase beta subunit: sucC (DSM14862_02490).
Succinate <=> Fumarate. Quinone + Succinate <=> Hydroquinone + Fumarate (R02164, EC 1.3.5.1). Catalysed by succinate dehydrogenase flavoprotein subunit: sdhA (DSM14862_02480); succinate dehydrogenase iron-sulfur subunit: sdhB (DSM14862_02478); succinate dehydrogenase cytochrome b subunit: sdhC (DSM14862_02482); succinate dehydrogenase membrane anchor subunit: DSM14862_02481.
L-Threonine <=> Glycine. L-Threonine <=> Glycine + Acetaldehyde (R00751, EC 4.1.2.48). Catalysed by threonine aldolase: ltaE (DSM14862_00673).
L-Threonine <=> 2-Oxobutanoate. L-Threonine <=> 2-Oxobutanoate + Ammonia (R00996, EC 4.3.1.19). Catalysed by threonine dehydratase: ilvA, psdht, thadh, tdcB.
Penicillin <=> 6-Aminopenicillanate. Penicillin + H2O <=> Carboxylate + 6-Aminopenicillanate (R02170, EC 3.5.1.11). Catalysed by penicillin G amidase: quiP (DSM14862_01404), acyII_1 (DSM14862_03446), acyII_2 (DSM14862_03661).
Fe-coproporphyrin III <=> Coproporphyrin III. Fe-coproporphyrin III + 2 H+ <=> Coproporphyrin III + Fe2+ (R11329, EC 4.99.1.9). Catalysed by protoporphyrin/coproporphyrin ferrochelatase: hemH.
Aminofructose 6-phosphate <=> Iminoerythrose 4-phosphate. Aminofructose 6-phosphate + D-Ribose 5-phosphate <=> Iminoerythrose 4-phosphate + Sedoheptulose 7-phosphate (R06590, EC 2.2.1.1). Catalysed by transketolase: tktA, dxs_2, tktB.
Cadaverine <=> 5-Aminopentanal. Cadaverine + H2O + Oxygen <=> 5-Aminopentanal + Ammonia + Hydrogen peroxide (R06740, EC 1.4.3.21). Catalysed by primary-amine oxidase: maoA.
AMP <=> ADP. ATP + AMP <=> 2 ADP (R00127, EC 2.7.4.3). Catalysed by adenylate kinase: adk (DSM14862_00535).
IMP <=> 1-(5'-Phosphoribosyl)-5-formamido-4-imidazolecarboxamide. IMP + H2O <=> 1-(5'-Phosphoribosyl)-5-formamido-4-imidazolecarboxamide (R01127, EC 3.5.4.10). Catalysed by phosphoribosylaminoimidazolecarboxamide formyltransferase / IMP cyclohydrolase: purH (DSM14862_00437).
IMP <=> Xanthosine 5'-phosphate. IMP + NAD+ + H2O <=> Xanthosine 5'-phosphate + NADH + H+ (R01130, EC 1.1.1.205). Catalysed by IMP dehydrogenase: guaB_1 (DSM14862_01437).
Xanthosine 5'-phosphate <=> Xanthine. Xanthosine 5'-phosphate + Diphosphate <=> Xanthine + 5-Phospho-alpha-D-ribose 1-diphosphate (R02142, EC 2.4.2.22, 2.4.2.8). Catalysed by hypoxanthine phosphoribosyltransferase: hpt (DSM14862_01387); xanthine phosphoribosyltransferase: gpt (DSM14862_01728).
Xanthosine 5'-phosphate <=> Xanthosine. Xanthosine 5'-phosphate + H2O <=> Xanthosine + Orthophosphate (R02719, EC 3.1.3.5). Catalysed by 5'/3'-nucleotidase: surE (DSM14862_01208); 5'-nucleotidase / UDP-sugar diphosphatase: yfkN_1 (DSM14862_00754).
Xanthosine <=> Xanthine. Xanthosine + Orthophosphate <=> Xanthine + alpha-D-Ribose 1-phosphate (R02297, EC 2.4.2.1). Catalysed by purine-nucleoside phosphorylase: deoD (DSM14862_02476).
Sulfate <=> Adenylyl sulfate. ATP + Sulfate <=> Diphosphate + Adenylyl sulfate (R00529, EC 2.7.7.4). Catalysed by sulfate adenylyltransferase: sat_cysC (DSM14862_00697).
L-Asparagine <=> L-Aspartate. ATP + L-Aspartate + L-Glutamine + H2O <=> AMP + Diphosphate + L-Asparagine + L-Glutamate (R00578, EC 6.3.5.4). Catalysed by asparagine synthase (glutamine-hydrolysing): asnO (DSM14862_04066).
N-Acetylornithine <=> L-Ornithine. N-Acetylornithine + H2O <=> Acetate + L-Ornithine (R00669, EC 3.5.1.16). Catalysed by acetylornithine deacetylase: argE_1 (DSM14862_01142), ylmB (DSM14862_02610), argE_3 (DSM14862_04003).
Ethanol <=> Acetaldehyde. Ethanol + NAD+ <=> Acetaldehyde + NADH + H+ (R00754, EC 1.1.1.1). Catalysed by S-(hydroxymethyl)glutathione dehydrogenase / alcohol dehydrogenase: flhA_1 (DSM14862_02237).
5-Phosphoribosylamine <=> 5-Phospho-alpha-D-ribose 1-diphosphate. 5-Phosphoribosylamine + Diphosphate + L-Glutamate <=> L-Glutamine + 5-Phospho-alpha-D-ribose 1-diphosphate + H2O (R01072, EC 2.4.2.14). Catalysed by amidophosphoribosyltransferase: purF (DSM14862_01776).
L-Leucine <=> 4-Methyl-2-oxopentanoate. L-Leucine + 2-Oxoglutarate <=> 4-Methyl-2-oxopentanoate + L-Glutamate (R01090, EC 2.6.1.42). Catalysed by branched-chain amino acid aminotransferase: ilvE_1, ilvE_2.
Butanoyl-CoA <=> Crotonoyl-CoA. Butanoyl-CoA + FAD <=> FADH2 + Crotonoyl-CoA (R01175, EC 1.3.8.7). Catalysed by acyl-CoA dehydrogenase: acrC_2 (DSM14862_02252), acdA_2 (DSM14862_02684).
beta-D-Glucose <=> beta-D-Glucose 6-phosphate. ATP + beta-D-Glucose <=> ADP + beta-D-Glucose 6-phosphate (R01600, EC 2.7.1.2). Catalysed by glucokinase: glk_2.
Apo-[acyl-carrier protein] <=> Acyl-carrier protein. CoA + Apo-[acyl-carrier protein] <=> Adenosine 3',5'-bisphosphate + Acyl-carrier protein (R01625, EC 2.7.8.7). Catalysed by holo-[acyl-carrier protein] synthase: acpS (DSM14862_03074).
alpha-D-Glucose <=> alpha-D-Glucose 6-phosphate. ATP + alpha-D-Glucose <=> ADP + alpha-D-Glucose 6-phosphate (R01786, EC 2.7.1.2). Catalysed by glucokinase: glk_2.
(S)-3-Hydroxybutanoyl-CoA <=> Acetoacetyl-CoA. (S)-3-Hydroxybutanoyl-CoA + NAD+ <=> Acetoacetyl-CoA + NADH + H+ (R01975, EC 1.1.1.35). Catalysed by 3-hydroxyacyl-CoA dehydrogenase / enoyl-CoA hydratase / 3-hydroxybutyryl-CoA epimerase: fadJ_1 (DSM14862_00578), fadJ_2 (DSM14862_00737).
N-Acetylornithine <=> N-Acetyl-L-glutamate 5-semialdehyde. N-Acetylornithine + 2-Oxoglutarate <=> N-Acetyl-L-glutamate 5-semialdehyde + L-Glutamate (R02283, EC 2.6.1.11). Catalysed by acetylornithine/N-succinyldiaminopimelate aminotransferase: argD (DSM14862_02305).
(S)-3-Hydroxybutanoyl-CoA <=> Crotonoyl-CoA. (S)-3-Hydroxybutanoyl-CoA <=> Crotonoyl-CoA + H2O (R03026, EC 4.2.1.150, 4.2.1.17). Catalysed by short-chain-enoyl-CoA hydratase: echA8 (DSM14862_03252); 3-hydroxyacyl-CoA dehydrogenase / enoyl-CoA hydratase / 3-hydroxybutyryl-CoA epimerase: fadJ_1, fadJ_2.
(S)-2-Methylbutanoyl-CoA <=> 2-Methylbut-2-enoyl-CoA. (S)-2-Methylbutanoyl-CoA + Acceptor <=> 2-Methylbut-2-enoyl-CoA + Reduced acceptor (R03172, EC 1.3.8.7). Catalysed by acyl-CoA dehydrogenase: acrC_2, acdA_2.
5-Phosphoribosylamine <=> 5'-Phosphoribosylglycinamide. ATP + 5-Phosphoribosylamine + Glycine <=> ADP + Orthophosphate + 5'-Phosphoribosylglycinamide (R04144, EC 6.3.4.13). Catalysed by phosphoribosylamine---glycine ligase: purD (DSM14862_01045).
5'-Phosphoribosylglycinamide <=> 5'-Phosphoribosyl-N-formylglycinamide. 10-Formyltetrahydrofolate + 5'-Phosphoribosylglycinamide <=> Tetrahydrofolate + 5'-Phosphoribosyl-N-formylglycinamide (R04325, EC 2.1.2.2). Catalysed by phosphoribosylglycinamide formyltransferase 1: purN (DSM14862_01595).
5'-Phosphoribosyl-N-formylglycinamide <=> 2-(Formamido)-N1-(5'-phosphoribosyl)acetamidine. ATP + 5'-Phosphoribosyl-N-formylglycinamide + L-Glutamine + H2O <=> ADP + Orthophosphate + 2-(Formamido)-N1-(5'-phosphoribosyl)acetamidine + L-Glutamate (R04463, EC 6.3.5.3). Catalysed by phosphoribosylformylglycinamidine synthase subunit PurS: purS (DSM14862_01585); phosphoribosylformylglycinamidine synthase subunit PurQ / glutaminase: purQ; phosphoribosylformylglycinamidine synthase subunit PurL: purL (DSM14862_01758).
2-(Formamido)-N1-(5'-phosphoribosyl)acetamidine <=> Aminoimidazole ribotide. ATP + 2-(Formamido)-N1-(5'-phosphoribosyl)acetamidine <=> ADP + Orthophosphate + Aminoimidazole ribotide (R04208, EC 6.3.3.1). Catalysed by phosphoribosylformylglycinamidine cyclo-ligase: purM (DSM14862_01596).
Aminoimidazole ribotide <=> 5-Carboxyamino-1-(5-phospho-D-ribosyl)imidazole. ATP + Aminoimidazole ribotide + HCO3- <=> ADP + Orthophosphate + 5-Carboxyamino-1-(5-phospho-D-ribosyl)imidazole (R07404, EC 6.3.4.18). Catalysed by 5-(carboxyamino)imidazole ribonucleotide synthase: purK (DSM14862_00691).
5-Carboxyamino-1-(5-phospho-D-ribosyl)imidazole <=> 1-(5-Phospho-D-ribosyl)-5-amino-4-imidazolecarboxylate (R07405, EC 5.4.99.18). Catalysed by 5-(carboxyamino)imidazole ribonucleotide mutase: purE (DSM14862_00692).
1-(5-Phospho-D-ribosyl)-5-amino-4-imidazolecarboxylate <=> 1-(5'-Phosphoribosyl)-5-amino-4-(N-succinocarboxamide)-imidazole. ATP + 1-(5-Phospho-D-ribosyl)-5-amino-4-imidazolecarboxylate + L-Aspartate <=> ADP + Orthophosphate + 1-(5'-Phosphoribosyl)-5-amino-4-(N-succinocarboxamide)-imidazole (R04591, EC 6.3.2.6). Catalysed by phosphoribosylaminoimidazole-succinocarboxamide synthase: purC (DSM14862_01586).
1-(5'-Phosphoribosyl)-5-amino-4-(N-succinocarboxamide)-imidazole <=> 1-(5'-Phosphoribosyl)-5-amino-4-imidazolecarboxamide. 1-(5'-Phosphoribosyl)-5-amino-4-(N-succinocarboxamide)-imidazole <=> Fumarate + 1-(5'-Phosphoribosyl)-5-amino-4-imidazolecarboxamide (R04559, EC 4.3.2.2). Catalysed by adenylosuccinate lyase: purB (DSM14862_02011).
1-(5'-Phosphoribosyl)-5-amino-4-imidazolecarboxamide <=> 1-(5'-Phosphoribosyl)-5-formamido-4-imidazolecarboxamide. 10-Formyltetrahydrofolate + 1-(5'-Phosphoribosyl)-5-amino-4-imidazolecarboxamide <=> Tetrahydrofolate + 1-(5'-Phosphoribosyl)-5-formamido-4-imidazolecarboxamide (R04560, EC 2.1.2.3). Catalysed by phosphoribosylaminoimidazolecarboxamide formyltransferase / IMP cyclohydrolase: purH.
(2S,3S)-3-Hydroxy-2-methylbutanoyl-CoA <=> 2-Methylacetoacetyl-CoA. (2S,3S)-3-Hydroxy-2-methylbutanoyl-CoA + NAD+ <=> 2-Methylacetoacetyl-CoA + NADH + H+ (R04203, EC 1.1.1.35). Catalysed by 3-hydroxyacyl-CoA dehydrogenase / enoyl-CoA hydratase / 3-hydroxybutyryl-CoA epimerase: fadJ_1, fadJ_2.
(2S,3S)-3-Hydroxy-2-methylbutanoyl-CoA <=> 2-Methylbut-2-enoyl-CoA. (2S,3S)-3-Hydroxy-2-methylbutanoyl-CoA <=> 2-Methylbut-2-enoyl-CoA + H2O (R04204, EC 4.2.1.17). Catalysed by 3-hydroxyacyl-CoA dehydrogenase / enoyl-CoA hydratase / 3-hydroxybutyryl-CoA epimerase: fadJ_1, fadJ_2.
2-Octaprenyl-6-methoxy-1,4-benzoquinone <=> 2-Octaprenyl-3-methyl-6-methoxy-1,4-benzoquinone. 2-Octaprenyl-6-methoxy-1,4-benzoquinone + S-Adenosyl-L-methionine <=> 2-Octaprenyl-3-methyl-6-methoxy-1,4-benzoquinone + S-Adenosyl-L-homocysteine (R04990). Catalysed by demethylmenaquinone methyltransferase / 2-methoxy-6-polyprenyl-1,4-benzoquinol methylase: ubiE.
2-Octaprenyl-3-methyl-5-hydroxy-6-methoxy-1,4-benzoquinone <=> Ubiquinone-8. 2-Octaprenyl-3-methyl-5-hydroxy-6-methoxy-1,4-benzoquinone + S-Adenosyl-L-methionine <=> Ubiquinone-8 + S-Adenosyl-L-homocysteine (R05614, EC 2.1.1.64). Catalysed by 2-polyprenyl-6-hydroxyphenyl methylase / 3-demethylubiquinone-9 3-methyltransferase: ubiG.
UDP-glucose <=> D-Glucose 1-phosphate. UTP + D-Glucose 1-phosphate <=> Diphosphate + UDP-glucose (R00289, EC 2.7.7.9). Catalysed by UTP--glucose-1-phosphate uridylyltransferase: gtaB_1 (DSM14862_00017), gtaB_2 (DSM14862_03538).
D-Fructose <=> D-Fructose 6-phosphate. ATP + D-Fructose <=> ADP + D-Fructose 6-phosphate (R00760, EC 2.7.1.4). Catalysed by fructokinase: scrK (DSM14862_02669), DSM14862_03839.
UDP-glucose <=> Sucrose 6'-phosphate. UDP-glucose + D-Fructose 6-phosphate <=> UDP + Sucrose 6'-phosphate (R00766, EC 2.4.1.14). Catalysed by sucrose-phosphate synthase: ss2 (DSM14862_02294).
UDP-glucose <=> alpha,alpha'-Trehalose 6-phosphate. UDP-glucose + alpha-D-Glucose 6-phosphate <=> UDP + alpha,alpha'-Trehalose 6-phosphate (R02737, EC 2.4.1.15). Catalysed by trehalose 6-phosphate synthase: otsA (DSM14862_03897).
alpha,alpha'-Trehalose 6-phosphate <=> alpha,alpha-Trehalose. alpha,alpha'-Trehalose 6-phosphate + H2O <=> alpha,alpha-Trehalose + Orthophosphate (R02778, EC 3.1.3.12). Catalysed by trehalose 6-phosphate phosphatase: otsB (DSM14862_03893).
(S)-3-Methyl-2-oxopentanoic acid + Enzyme N6-(lipoyl)lysine <=> [Dihydrolipoyllysine-residue (2-methylpropanoyl)transferase] S-(2-methylbutanoyl)dihydrolipoyllysine + CO2 (R04225, EC 1.2.4.4). Catalysed by 2-oxoisovalerate dehydrogenase E1 component: pdhB (DSM14862_00759).
Prephytoene diphosphate <=> all-trans-Phytoene + Diphosphate (R07270, EC 2.5.1.32). Catalysed by 15-cis-phytoene synthase: DSM14862_01678.
Enzyme N6-(dihydrolipoyl)lysine + NAD+ <=> Enzyme N6-(lipoyl)lysine + NADH + H+ (R07618, EC 1.8.1.4). Catalysed by dihydrolipoyl dehydrogenase: lpd, lpd3.

Other genes on the map
ppdK (DSM14862_01064): Pyruvate, phosphate dikinase [K01006; EC 2.7.9.1]
plsX (DSM14862_01654): Phosphate acyltransferase [K03621; EC 2.3.1.274]

Name of this pathway: Biosynthesis of secondary metabolites - Sulfitobacter indolifex
KEGG pathway sinl01110

Modules complete in this genome
Valine/isoleucine biosynthesis, pyruvate => valine / 2-oxobutanoate => isoleucine (M00019)
Cysteine biosynthesis, serine => cysteine (M00021)
Shikimate pathway, phosphoenolpyruvate + erythrose-4P => chorismate (M00022)
Tryptophan biosynthesis, chorismate => tryptophan (M00023)
C10-C20 isoprenoid biosynthesis, bacteria (M00364)
C5 isoprenoid biosynthesis, non-mevalonate pathway (M00096)
Leucine biosynthesis, 2-oxoisovalerate => 2-oxoisocaproate (M00432)
dTDP-L-Rha biosynthesis, Glc-1P => dTDP-L-Rha (M00793)

Related pathways
Glycolysis / Gluconeogenesis; Citrate cycle (TCA cycle); Pentose phosphate pathway; Ascorbate and aldarate metabolism; Ubiquinone and other terpenoid-quinone biosynthesis; Arginine biosynthesis; Purine metabolism; Alanine, aspartate and glutamate metabolism; Glycine, serine and threonine metabolism; Monobactam biosynthesis; Cysteine and methionine metabolism; Valine, leucine and isoleucine degradation; Valine, leucine and isoleucine biosynthesis; Lysine biosynthesis; Carbapenem biosynthesis; Histidine metabolism; Tryptophan metabolism; Phenylalanine, tyrosine and tryptophan biosynthesis; Novobiocin biosynthesis; Phosphonate and phosphinate metabolism; Cyanoamino acid metabolism; Starch and sucrose metabolism; Streptomycin biosynthesis; Polyketide sugar unit biosynthesis; Acarbose and validamycin biosynthesis; Glycerophospholipid metabolism; Glyoxylate and dicarboxylate metabolism; Butanoate metabolism; Riboflavin metabolism; Pantothenate and CoA biosynthesis; Porphyrin metabolism; Terpenoid backbone biosynthesis; Carotenoid biosynthesis; Biosynthesis of various plant secondary metabolites; Biosynthesis of vancomycin group antibiotics
